# De Novo Triacylglycerol Biosynthesis TG(i-24:0/i-13:0/i-12:0) (PW167826)

Organism: Bos taurus
Category: Metabolic
Propagated by homology from PW043923

## Summary
A triglyceride (TG, triacylglycerol, TAG, or triacylglyceride) is an ester derived from glycerol and three fatty acids. Triglycerides are the main constituents of body fat in humans and other animals, as well as vegetable fat. They are also present in the blood to enable the bidirectional transference of adipose fat and blood glucose from the liver, and are a major component of human skin oils. (Wikipedia) De novo biosynthesis of triglycerides is also known as the phosphatidic acid pathway, and it is mainly associated with the liver and adipose tissue. All membrane-localized enzymes are coloured dark green in the image. First, dihydroxyacetone phosphate (or glycerone phosphate) from glycolysis is used by the cytosolic enzyme glycerol-3-phosphate dehydrogenase [NAD(+)] to synthesize sn-glycerol 3-phosphate. Second, the mitochondrial outer membrane enzyme glycerol-3-phosphate acyltransferase esterifies an acyl-group to the sn-1 position of sn-glycerol 3-phosphate to form 1-acyl-sn-glycerol 3-phosphate (lysophosphatidic acid or LPA). The next three steps are localized to the endoplasmic reticulum membrane. The enzyme 1-acyl-sn-glycerol-3-phosphate acyltransferase converts LPA into phosphatidic acid (1,2-diacyl-sn-glycerol 3-phosphate) by esterifying an acyl-group to the sn-2 position of the glycerol backbone. Next, magnesium-dependent phosphatidate phosphatase catalyzes the conversion of phosphatidic acid into diacylglycerol. Last, the enzyme diacylglycerol O-acyltransferase synthesizes triacylglycerol from diacylglycerol and a fatty acyl-CoA.

## Proteins
Glycerol-3-phosphate dehydrogenase [NAD(+)], cytoplasmic (GPD1, Q5EA88)

## Metabolites
Coenzyme A; DG(i-24:0/i-13:0/0:0); Dihydroxyacetone phosphate; Glycerol 3-phosphate; Hydrogen Ion; Isododecanoyl-CoA; Isotetracosanoyl-CoA; Isotridecanoyl-CoA; LysoPA(i-24:0/0:0); NAD; NADH; PA(i-24:0/i-13:0); Phosphate; TG(i-24:0/i-13:0/i-12:0); Water

## Reactions among these elements
1. Dihydroxyacetone phosphate + NADH => Glycerol 3-phosphate + NAD; enzyme: Glycerol-3-phosphate dehydrogenase [NAD(+)], cytoplasmic (GPD1)
2. Isotetracosanoyl-CoA + Glycerol 3-phosphate => Coenzyme A + LysoPA(i-24:0/0:0); enzyme: Glycerol-3-phosphate acyltransferase (GNPAT)
3. LysoPA(i-24:0/0:0) + Isotridecanoyl-CoA => Coenzyme A + PA(i-24:0/i-13:0); enzyme: 1-Acyl-sn-glycerol-3-phosphate acyltransferase (AGPAT1)
4. PA(i-24:0/i-13:0) + Water => DG(i-24:0/i-13:0/0:0) + Phosphate; enzyme: Phosphatidate phosphatase
5. DG(i-24:0/i-13:0/0:0) + Isododecanoyl-CoA => TG(i-24:0/i-13:0/i-12:0) + Coenzyme A; enzyme: Diacylglycerol O-acyltransferase